Cardiolipin Biosynthesis CL(a-13:0/a-21:0/a-25:0/i-12:0) (SMP0044707, PW045611)

Organism: Homo sapiens
Category: Disease

Summary:
Cardiolipin (CL) is an important component of the inner mitochondrial membrane where it constitutes about 20% of the total lipid composition. It is essential for the optimal function of numerous enzymes that are involved in mitochondrial energy metabolism. (Wikipedia) Cardiolipin biosynthesis occurs mainly in the mitochondria, but there also exists an alternative synthesis route for CDP-diacylglycerol that takes place in the endoplasmic reticulum. This second route may supplement this pathway. All membrane-localized enzymes are coloured dark green in the image. First, dihydroxyacetone phosphate (or glycerone phosphate) from glycolysis is used by the cytosolic enzyme glycerol-3-phosphate dehydrogenase [NAD(+)] to synthesize sn-glycerol 3-phosphate. Second, the mitochondrial outer membrane enzyme glycerol-3-phosphate acyltransferase esterifies an acyl-group to the sn-1 position of sn-glycerol 3-phosphate to form 1-acyl-sn-glycerol 3-phosphate (lysophosphatidic acid or LPA). Third, the enzyme 1-acyl-sn-glycerol-3-phosphate acyltransferase converts LPA into phosphatidic acid (PA or 1,2-diacyl-sn-glycerol 3-phosphate) by esterifying an acyl-group to the sn-2 position of the glycerol backbone. PA is then transferred to the inner mitochondrial membrane to continue cardiolipin synthesis. Fourth, magnesium-dependent phosphatidate cytidylyltransferase catalyzes the conversion of PA into CDP-diacylglycerol. Fifth, CDP-diacylglycerol--glycerol-3-phosphate 3-phosphatidyltransferase synthesizes phosphatidylglycerophosphate (PGP). Sixth, phosphatidylglycerophosphatase and protein-tyrosine phosphatase dephosphorylates PGP to form phosphatidylglycerol (PG). Last, cardiolipin synthase catalyzes the synthesis of cardiolipin by transferring a phosphatidyl group from a second CDP-diacylglycerol to PG. It requires a divalent metal cation cofactor. Newly synthesized cardiolipins undergo remodeling, a process carried out by the enzyme tafazzin. A mutated tafazzin gene disrupts this post-synthetic remodeling and causes Barth syndrome (BTHS), an X-linked human disease (PMID: 16973164). BTHS patients seem to lack acyl specificity and consequently, many potential cardiolipin species can exist (PMID: 16226238).

Reactions:
1. NADH + Dihydroxyacetone phosphate + Hydrogen Ion => NAD + Glycerol 3-phosphate; enzyme: Glycerol-3-phosphate dehydrogenase [NAD(+)], cytoplasmic (GPD1)
2. Anteisotridecanoyl-CoA + Glycerol 3-phosphate => Coenzyme A + LPA(a-13:0/0:0); enzyme: Glycerol-3-phosphate acyltransferase 1, mitochondrial (GPAM)
3. Anteisoheneicosanoyl-CoA + LPA(a-13:0/0:0) => Coenzyme A + PA(a-13:0/a-21:0); enzyme: 1-acyl-sn-glycerol-3-phosphate acyltransferase epsilon (AGPAT5)
4. Cytidine triphosphate + PA(a-13:0/a-21:0) => CDP-DG(a-13:0/a-21:0) + Pyrophosphate; enzyme: Phosphatidate cytidylyltransferase 2 (CDS2); EC 2.7.7.41
5. CDP-DG(a-13:0/a-21:0) + Glycerol 3-phosphate => Cytidine monophosphate + PGP(a-13:0/a-21:0); enzyme: CDP-diacylglycerol--glycerol-3-phosphate 3-phosphatidyltransferase, mitochondrial (PGS1); EC 2.7.8.5
6. PGP(a-13:0/a-21:0) + Water => PG(a-13:0/a-21:0) + Phosphate; enzyme: Phosphatidylglycerophosphatase and protein-tyrosine phosphatase 1 (PTPMT1)
7. CDP-DG(a-25:0/i-12:0) + PG(a-13:0/a-21:0) => Cytidine monophosphate + CL(a-13:0/a-21:0/a-25:0/i-12:0); enzyme: Cardiolipin synthase (CRLS1)

Linked pathways:
Glycolysis via Dihydroxyacetone phosphate

Proteins:
Phosphatidate cytidylyltransferase 2 (CDS2, O95674); Cardiolipin synthase (CRLS1, Q9UJA2); CDP-diacylglycerol--glycerol-3-phosphate 3-phosphatidyltransferase, mitochondrial (PGS1, Q32NB8); Glycerol-3-phosphate acyltransferase 1, mitochondrial (GPAM, Q9HCL2); Glycerol-3-phosphate dehydrogenase [NAD(+)], cytoplasmic (GPD1, P21695); Phosphatidylglycerophosphatase and protein-tyrosine phosphatase 1 (PTPMT1, Q8WUK0); 1-acyl-sn-glycerol-3-phosphate acyltransferase epsilon (AGPAT5, Q9NUQ2)

Metabolites:
Anteisoheneicosanoyl-CoA; Anteisotridecanoyl-CoA; CDP-DG(a-13:0/a-21:0); CDP-DG(a-25:0/i-12:0); CL(a-13:0/a-21:0/a-25:0/i-12:0); Coenzyme A; Cytidine monophosphate; Cytidine triphosphate; Dihydroxyacetone phosphate; Glycerol 3-phosphate; Hydrogen Ion; LPA(a-13:0/0:0); NAD; NADH; PA(a-13:0/a-21:0); PG(a-13:0/a-21:0); PGP(a-13:0/a-21:0); Phosphate; Pyrophosphate; Water

References:
PMID 16678169, PMID 21173190, PMID 22409430, PMID 18238778, PMID 16460752, PMID 24549054, PMID 7772607, PMID 14702039, PMID 17974005